A KEGG organism pathway
Organism: Burkholderia ubonensis (Prokaryotes > Bacteria > Betaproteobacteria > Burkholderia) (part 9 of 11)
Genes are placed on KEGG's reference pathway by orthology. The organism may not use every step.

[Further reactions]
* 4-Guanidinobutanoate <=> 4-Aminobutanoate. 4-Guanidinobutanoate + H2O <=> 4-Aminobutanoate + Urea (R01990, EC 3.5.3.7). Catalysed by guanidinobutyrase: speB (BW23_3702).
* L-Arginine <=> D-Arginine (R00567, EC 5.1.1.10). Catalysed by amino-acid racemase: BW23_2773.
* D-Arginine <=> 5-Guanidino-2-oxopentanoate. D-Arginine + 2-Oxo acid <=> 5-Guanidino-2-oxopentanoate + D-Amino acid (R02924, EC 2.6.1.21). Catalysed by D-alanine transaminase: BW23_1993.
* Indole <=> L-Tryptophan. L-Serine + Indole <=> L-Tryptophan + H2O (R00674, EC 4.2.1.20). Catalysed by tryptophan synthase alpha chain: trpA; tryptophan synthase beta chain: trpB.
* 3-Dehydroshikimate <=> Shikimate. Shikimate + PQQ <=> 3-Dehydroshikimate + PQQH2 (R02415, EC 1.1.5.8). Catalysed by quinate dehydrogenase (quinone): BW23_5775.
* 3-Dehydroshikimate <=> Shikimate. Shikimate + NAD+ <=> 3-Dehydroshikimate + NADH + H+ (R06847, EC 1.1.1.24). Catalysed by quinate/shikimate dehydrogenase (NAD+): BW23_3722, BW23_5798.
* Pyridoxal phosphate <=> Pyridoxamine phosphate. Pyridoxamine phosphate + H2O + Oxygen <=> Pyridoxal phosphate + Ammonia + Hydrogen peroxide (R00277, EC 1.4.3.5). Catalysed by pyridoxamine 5'-phosphate oxidase: pdxH, BW23_4265.
* Pyridoxamine phosphate <=> Pyridoxamine. ATP + Pyridoxamine <=> ADP + Pyridoxamine phosphate (R02493, EC 2.7.1.35). Catalysed by pyridoxine kinase: BW23_563.
* D-Glucono-1,5-lactone <=> D-Glucose. D-Glucose + Quinone <=> D-Glucono-1,5-lactone + Hydroquinone (R00305, EC 1.1.5.9). Catalysed by glucose dehydrogenase: BW23_5382.
* D-Gluconic acid <=> 6-Phospho-D-gluconate. ATP + D-Gluconic acid <=> ADP + 6-Phospho-D-gluconate (R01737, EC 2.7.1.12). Catalysed by gluconokinase: BW23_1072.
* O-Phospho-L-serine <=> L-Cysteine. O-Phospho-L-serine + Hydrogen sulfide <=> L-Cysteine + Orthophosphate (R07274, EC 2.5.1.47). Catalysed by cysteine synthase: BW23_3266.
* Tryptamine <=> Indole-3-acetaldehyde. Tryptamine + H2O + Oxygen <=> Indole-3-acetaldehyde + Ammonia + Hydrogen peroxide (R02173, EC 1.4.3.4). Catalysed by monoamine oxidase: BW23_6145, BW23_6156.
* Thymine <=> Thymidine. Thymidine + Orthophosphate <=> Thymine + 2-Deoxy-D-ribose 1-phosphate (R01570, EC 2.4.2.2, 2.4.2.4). Catalysed by thymidine phosphorylase: deoA (BW23_6304); purine/pyrimidine-nucleoside phosphorylase: BW23_5375.
* dTTP <=> dTMP. dTTP + H2O <=> dTMP + Diphosphate (R11323, EC 3.6.1.-). Catalysed by nucleoside triphosphate pyrophosphatase: maf.
* Thymidine <=> dTMP. dTMP + H2O <=> Thymidine + Orthophosphate (R01569, EC 3.1.3.5). Catalysed by 5'/3'-nucleotidase: surE.
* 7,8-Diaminononanoate <=> 8-Amino-7-(carboxyamino)nonanoate. 7,8-Diaminononanoate + CO2 <=> 8-Amino-7-(carboxyamino)nonanoate (R12933, EC 6.3.3.3). Catalysed by dethiobiotin synthetase: bioD.
* Pimeloyl-CoA <=> 6-Carboxyhex-2-enoyl-CoA. Pimeloyl-CoA + NAD+ <=> 6-Carboxyhex-2-enoyl-CoA + NADH + H+ (R05311, EC 1.3.1.62). Catalysed by pimeloyl-CoA dehydrogenase large subunit: BW23_2630; pimeloyl-CoA dehydrogenase small subunit: BW23_2006, BW23_2631.
* 3-Hydroxypimeloyl-CoA <=> 3-Oxopimeloyl-CoA. 3-Hydroxypimeloyl-CoA + NAD+ <=> 3-Oxopimeloyl-CoA + NADH + H+ (R05305, EC 1.1.1.35). Catalysed by 3-hydroxyacyl-CoA dehydrogenase: BW23_2004, BW23_2174, BW23_3085.
* 3-Oxopimeloyl-CoA <=> Glutaryl-CoA. 3-Oxopimeloyl-CoA + CoA <=> Glutaryl-CoA + Acetyl-CoA (R05586, EC 2.3.1.16). Catalysed by acetyl-CoA acyltransferase: BW23_3087, BW23_2175.
* Biotin <=> Biotinyl-5'-AMP. ATP + Biotin <=> Diphosphate + Biotinyl-5'-AMP (R01074, EC 6.3.4.15). Catalysed by BirA family transcriptional regulator, biotin operon repressor / biotin---[acetyl-CoA-carboxylase] ligase: BW23_1979.
* Biotinyl-5'-AMP <=> Holo-[carboxylase]. Biotinyl-5'-AMP + Apo-[carboxylase] <=> AMP + Holo-[carboxylase] (R05145, EC 6.3.4.15). Catalysed by BirA family transcriptional regulator, biotin operon repressor / biotin---[acetyl-CoA-carboxylase] ligase: BW23_1979.
* (S)-Allantoin <=> (R)(-)-Allantoin (R03925, EC 5.1.99.3). Catalysed by allantoin racemase: BW23_3022.
* (S)-Ureidoglycine <=> (S)-Ureidoglycolate. (S)-Ureidoglycine + H2O <=> (S)-Ureidoglycolate + Ammonia (R05554, EC 3.5.3.26). Catalysed by (S)-ureidoglycine aminohydrolase: BW23_3827.
* (S)-Ureidoglycolate <=> Urea. (S)-Ureidoglycolate <=> Glyoxylate + Urea (R00776, EC 4.3.2.3). Catalysed by ureidoglycolate lyase: BW23_1087, BW23_3026; ureidoglycolate lyase: BW23_3904.
* Urea <=> HCO3-. Urea + 2 H2O <=> HCO3- + 2 Ammonia (R13420, EC 3.5.1.5). Catalysed by urease subunit alpha: ureC (BW23_826); urease subunit beta: ureB (BW23_825); urease subunit gamma: ureA (BW23_824).
* HCO3- <=> CO2. HCO3- + H+ <=> CO2 + H2O (R10092, EC 4.2.1.1). Catalysed by carbonic anhydrase: BW23_1954, BW23_2604; carbonic anhydrase: BW23_2813, BW23_5429.
* alpha-Maltose 1-phosphate <=> Amylose. alpha-Maltose 1-phosphate + Amylose(n) <=> Orthophosphate + Amylose(n+2) (R09994, EC 2.4.99.16). Catalysed by starch synthase (maltosyl-transferring): BW23_5000.
* Starch <=> alpha-D-Glucose. Starch + H2O <=> D-Glucose + Starch (R01790, EC 3.2.1.3). Catalysed by glucoamylase: cga.
* Starch <=> Dextrin. Starch <=> Dextrin + Maltose (R02112, EC 3.2.1.1). Catalysed by maltose alpha-D-glucosyltransferase / alpha-amylase: treS (BW23_4999).
* Maltodextrin <=> Maltose. Maltodextrin + H2O <=> Maltose (R11262, EC 3.2.1.1). Catalysed by maltose alpha-D-glucosyltransferase / alpha-amylase: treS.
* Maltose <=> D-Glucose. Maltose + H2O <=> 2 D-Glucose (R00028, EC 3.2.1.20). Catalysed by alpha-glucosidase: BW23_5296.
* Maltose <=> alpha,alpha-Trehalose (R01557, EC 5.4.99.16). Catalysed by maltose alpha-D-glucosyltransferase / alpha-amylase: treS.
* Maltose <=> D-Glucose. Amylose + n D-Glucose <=> n Maltose (R05196, EC 2.4.1.25). Catalysed by 4-alpha-glucanotransferase: malQ.
* 7,8-Dihydrobiopterin <=> Biopterin. 7,8-Dihydrobiopterin + NADP+ <=> Biopterin + NADPH + H+ (R12644, EC 1.5.1.33). Catalysed by pteridine reductase: BW23_4076.
* Tetrahydrobiopterin <=> Biopterin. Tetrahydrobiopterin + 2 NADP+ <=> Biopterin + 2 NADPH + 2 H+ (R01812, EC 1.5.1.33). Catalysed by pteridine reductase: BW23_4076.
* Tetrahydrobiopterin <=> 4a-Hydroxytetrahydrobiopterin. L-Phenylalanine + Tetrahydrobiopterin + Oxygen <=> L-Tyrosine + 4a-Hydroxytetrahydrobiopterin (R07211, EC 1.14.16.1). Catalysed by phenylalanine-4-hydroxylase: phhA.
* 4a-Hydroxytetrahydrobiopterin <=> Dihydrobiopterin. 4a-Hydroxytetrahydrobiopterin <=> Dihydrobiopterin + H2O (R04734, EC 4.2.1.96). Catalysed by 4a-hydroxytetrahydrobiopterin dehydratase: BW23_1632.
* Tetrahydrobiopterin <=> 7,8-Dihydrobiopterin. Tetrahydrobiopterin + NADP+ <=> 7,8-Dihydrobiopterin + NADPH + H+ (R11765, EC 1.5.1.3, 1.5.1.33). Catalysed by dihydrofolate reductase: BW23_651; pteridine reductase: BW23_4076.
* L-Ornithine <=> L-Proline. L-Ornithine <=> L-Proline + Ammonia (R00671, EC 4.3.1.12). Catalysed by ornithine cyclodeaminase: BW23_4328.
* O-Acetyl-L-serine <=> S-Sulfo-L-cysteine. O-Acetyl-L-serine + Thiosulfate <=> S-Sulfo-L-cysteine + Acetate (R03132, EC 2.5.1.144). Catalysed by S-sulfo-L-cysteine synthase (O-acetyl-L-serine-dependent): cysM (BW23_679).
* Naringenin <=> Naringenin 7-O-beta-D-glucoside. Naringenin 7-O-beta-D-glucoside + H2O <=> Naringenin + beta-D-Glucose (R13081, EC 3.2.1.21). Catalysed by beta-glucosidase: BW23_5022.
* Tyramine <=> 4-Hydroxyphenylacetaldehyde. Tyramine + H2O + Oxygen <=> 4-Hydroxyphenylacetaldehyde + Ammonia + Hydrogen peroxide (R02382, EC 1.4.3.4). Catalysed by monoamine oxidase: BW23_6145, BW23_6156.
* (S)-4-Hydroxymandelonitrile <=> Dhurrin. Dhurrin + H2O <=> (S)-4-Hydroxymandelonitrile + beta-D-Glucose (R10035, EC 3.2.1.21). Catalysed by beta-glucosidase: BW23_5022.
* Galactosylceramide <=> Sulfatide. Sulfatide + H2O <=> Galactosylceramide + Sulfate (R04856, EC 3.1.6.1). Catalysed by arylsulfatase: BW23_4289.
* Reduced FMN <=> FMN. Reduced FMN + NADP+ <=> FMN + NADPH + H+ (R05706, EC 1.5.1.38). Catalysed by FMN reductase: BW23_3637.
* Reduced FMN <=> Dimethylbenzimidazole. Reduced FMN + Oxygen <=> Dimethylbenzimidazole + D-Erythrose 4-phosphate + H2O (R09083, EC 1.13.11.79). Catalysed by 5,6-dimethylbenzimidazole synthase: bluB (BW23_912).
* Reduced FMN <=> Prenylated FMNH2. Dimethylallyl phosphate + Reduced FMN <=> Prenylated FMNH2 + Orthophosphate (R11225, EC 2.5.1.129). Catalysed by flavin prenyltransferase: BW23_1239.
* 2-Hydroxyhepta-2,4-dienedioate <=> 2,4-Dihydroxyhept-2-enedioate. 2-Hydroxyhepta-2,4-dienedioate + H2O <=> 2,4-Dihydroxyhept-2-enedioate (R06897, EC 4.2.1.-). Catalysed by 2-oxo-hept-3-ene-1,7-dioate hydratase: hpaH (BW23_5048).
* 2-Oxohept-3-enedioate <=> 2,4-Dihydroxyhept-2-enedioate. 2-Oxohept-3-enedioate + H2O <=> 2,4-Dihydroxyhept-2-enedioate (R04132, EC 4.2.1.-). Catalysed by 2-oxo-hept-3-ene-1,7-dioate hydratase: hpaH.
* Formaldehyde <=> Formate. Formaldehyde + NAD+ + H2O <=> Formate + NADH + H+ (R00604, EC 1.2.1.46). Catalysed by glutathione-independent formaldehyde dehydrogenase: fdhA (BW23_3486).
* S-(Hydroxymethyl)glutathione <=> S-Formylglutathione. S-(Hydroxymethyl)glutathione + NAD+ <=> S-Formylglutathione + NADH + H+ (R06983, EC 1.1.1.284). Catalysed by S-(hydroxymethyl)glutathione dehydrogenase / alcohol dehydrogenase: BW23_2290.
* S-Formylglutathione <=> Formate. S-Formylglutathione + H2O <=> Formate + Glutathione (R00527, EC 3.1.2.12). Catalysed by S-formylglutathione hydrolase: fghA (BW23_2291).
* D-Galacturonate <=> D-Galactaro-1,5-lactone. D-Galacturonate + NAD+ <=> D-Galactaro-1,5-lactone + NADH + H+ (R10841, EC 1.1.1.203). Catalysed by uronate dehydrogenase: BW23_4239.
* Molybdoenzyme molybdenum cofactor <=> Guanylyl molybdenum cofactor. Molybdoenzyme molybdenum cofactor + GTP <=> Guanylyl molybdenum cofactor + Diphosphate (R11581, EC 2.7.7.77). Catalysed by molybdenum cofactor guanylyltransferase: mobA (BW23_622).
* Molybdoenzyme molybdenum cofactor <=> Cytidylyl molybdenum cofactor. Molybdoenzyme molybdenum cofactor + CTP <=> Cytidylyl molybdenum cofactor + Diphosphate (R11582, EC 2.7.7.76). Catalysed by molybdenum cofactor cytidylyltransferase: BW23_5602.
* Dopamine <=> 3,4-Dihydroxyphenylacetaldehyde. Dopamine + H2O + Oxygen <=> 3,4-Dihydroxyphenylacetaldehyde + Ammonia + Hydrogen peroxide (R04300, EC 1.4.3.4). Catalysed by monoamine oxidase: BW23_6145, BW23_6156.
* Dopamine <=> 3-Methoxytyramine. S-Adenosyl-L-methionine + Dopamine <=> S-Adenosyl-L-homocysteine + 3-Methoxytyramine (R04301, EC 2.1.1.6). Catalysed by catechol O-methyltransferase: BW23_4392.
* 3-Methoxytyramine <=> 3-Methoxy-4-hydroxyphenylacetaldehyde. 3-Methoxytyramine + H2O + Oxygen <=> 3-Methoxy-4-hydroxyphenylacetaldehyde + Hydrogen peroxide + Ammonia (R04890, EC 1.4.3.4). Catalysed by monoamine oxidase: BW23_6145, BW23_6156.
* Homovanillate <=> 3,4-Dihydroxyphenylacetate. S-Adenosyl-L-methionine + 3,4-Dihydroxyphenylacetate <=> S-Adenosyl-L-homocysteine + Homovanillate (R03304, EC 2.1.1.6). Catalysed by catechol O-methyltransferase: BW23_4392.
* 5-Oxoproline <=> L-Glutamate. ATP + 5-Oxoproline + 2 H2O <=> ADP + Orthophosphate + L-Glutamate (R00251, EC 3.5.2.9). Catalysed by 5-oxoprolinase (ATP-hydrolysing): BW23_4296; 5-oxoprolinase (ATP-hydrolysing) subunit A: BW23_1844; 5-oxoprolinase (ATP-hydrolysing) subunit B: BW23_1846; 5-oxoprolinase (ATP-hydrolysing) subunit C: BW23_1845.
* Propanoate <=> Propanoyl-CoA. ATP + Propanoate + CoA <=> AMP + Diphosphate + Propanoyl-CoA (R00925, EC 6.2.1.1). Catalysed by acetyl-CoA synthetase: acs, BW23_3395, BW23_403, BW23_6237.
* Propanoate <=> Propanoyl phosphate. ATP + Propanoate <=> ADP + Propanoyl phosphate (R01353, EC 2.7.2.1). Catalysed by acetate kinase: ackA.
* myo-Inositol 4-phosphate <=> myo-Inositol. myo-Inositol 4-phosphate + H2O <=> myo-Inositol + Orthophosphate (R01186, EC 3.1.3.25). Catalysed by myo-inositol-1(or 4)-monophosphatase: BW23_2897.
* 4-Aminobutyraldehyde <=> 4-Aminobutanoate. 4-Aminobutyraldehyde + NADP+ + H2O <=> 4-Aminobutanoate + NADPH + H+ (R01986, EC 1.2.1.3). Catalysed by aldehyde dehydrogenase (NAD+): BW23_2466, BW23_3223, BW23_5972.
* 4-Aminobutyraldehyde <=> 4-Aminobutanoate. 4-Aminobutyraldehyde + NAD+ + H2O <=> 4-Aminobutanoate + NADH + H+ (R02549, EC 1.2.1.19, 1.2.1.3). Catalysed by aldehyde dehydrogenase (NAD+): BW23_2466, BW23_3223, BW23_5972; aminobutyraldehyde dehydrogenase: BW23_6326.
* Putrescine <=> N-Acetylputrescine. Acetyl-CoA + Putrescine <=> CoA + N-Acetylputrescine (R01154, EC 2.3.1.57). Catalysed by diamine N-acetyltransferase: BW23_1726.
* Putrescine <=> 4-Aminobutyraldehyde. Putrescine + Pyruvate <=> 4-Aminobutyraldehyde + L-Alanine (R08714, EC 2.6.1.113). Catalysed by putrescine---pyruvate transaminase: BW23_1891, BW23_2743, BW23_5567, BW23_6325.
* 5-Hydroxy-N-formylkynurenine <=> 5-Hydroxykynurenine. 5-Hydroxy-N-formylkynurenine + H2O <=> 5-Hydroxykynurenine + Formate (R04911, EC 3.5.1.9). Catalysed by arylformamidase: BW23_4042; arylformamidase: kynB.
* L-Noradrenaline <=> 3,4-Dihydroxymandelaldehyde. L-Noradrenaline + H2O + Oxygen <=> 3,4-Dihydroxymandelaldehyde + Ammonia + Hydrogen peroxide (R02532, EC 1.4.3.4). Catalysed by monoamine oxidase: BW23_6145, BW23_6156.
* 3,4-Dihydroxymandelaldehyde <=> L-Adrenaline. L-Adrenaline + H2O + Oxygen <=> 3,4-Dihydroxymandelaldehyde + Methylamine + Hydrogen peroxide (R02919, EC 1.4.3.4). Catalysed by monoamine oxidase: BW23_6145, BW23_6156.
* L-Adrenaline <=> L-Metanephrine. S-Adenosyl-L-methionine + L-Adrenaline <=> S-Adenosyl-L-homocysteine + L-Metanephrine (R02920, EC 2.1.1.6). Catalysed by catechol O-methyltransferase: BW23_4392.
* L-Metanephrine <=> 3-Methoxy-4-hydroxyphenylglycolaldehyde. L-Metanephrine + H2O + Oxygen <=> 3-Methoxy-4-hydroxyphenylglycolaldehyde + Hydrogen peroxide + Methylamine (R04894, EC 1.4.3.4). Catalysed by monoamine oxidase: BW23_6145, BW23_6156.
* 3,4-Dihydroxymandelaldehyde <=> 3,4-Dihydroxyphenylethyleneglycol. 3,4-Dihydroxyphenylethyleneglycol + NAD+ <=> 3,4-Dihydroxymandelaldehyde + NADH + H+ (R04880, EC 1.1.1.1). Catalysed by S-(hydroxymethyl)glutathione dehydrogenase / alcohol dehydrogenase: BW23_2290; alcohol dehydrogenase, propanol-preferring: adhA, BW23_6087.
* 3,4-Dihydroxyphenylethyleneglycol <=> 3-Methoxy-4-hydroxyphenylethyleneglycol. S-Adenosyl-L-methionine + 3,4-Dihydroxyphenylethyleneglycol <=> S-Adenosyl-L-homocysteine + 3-Methoxy-4-hydroxyphenylethyleneglycol (R04881, EC 2.1.1.6). Catalysed by catechol O-methyltransferase: BW23_4392.
* 3,4-Dihydroxymandelate <=> 3-Methoxy-4-hydroxymandelate. S-Adenosyl-L-methionine + 3,4-Dihydroxymandelate <=> S-Adenosyl-L-homocysteine + 3-Methoxy-4-hydroxymandelate (R04887, EC 2.1.1.6). Catalysed by catechol O-methyltransferase: BW23_4392.
* L-Noradrenaline <=> L-Normetanephrine. S-Adenosyl-L-methionine + L-Noradrenaline <=> S-Adenosyl-L-homocysteine + L-Normetanephrine (R02534, EC 2.1.1.6). Catalysed by catechol O-methyltransferase: BW23_4392.
* L-Normetanephrine <=> 3-Methoxy-4-hydroxyphenylglycolaldehyde. L-Normetanephrine + H2O + Oxygen <=> 3-Methoxy-4-hydroxyphenylglycolaldehyde + Ammonia + Hydrogen peroxide (R04893, EC 1.4.3.4). Catalysed by monoamine oxidase: BW23_6145, BW23_6156.
* Creatinine <=> N-Methylhydantoin. Creatinine + H2O <=> N-Methylhydantoin + Ammonia (R02922, EC 3.5.4.21). Catalysed by cytosine/creatinine deaminase: BW23_5142.
* L-Glutamate 5-semialdehyde <=> L-Glutamate. L-Glutamate 5-semialdehyde + NAD+ + H2O <=> L-Glutamate + NADH + H+ (R00245, EC 1.2.1.88). Catalysed by RHH-type transcriptional regulator, proline utilization regulon repressor / proline dehydrogenase / delta 1-pyrroline-5-carboxylate dehydrogenase: BW23_1598.
* Parapyruvate <=> Pyruvate. Parapyruvate <=> 2 Pyruvate (R00008, EC 4.1.3.17). Catalysed by 4-hydroxy-4-methyl-2-oxoglutarate aldolase: ligK (BW23_4782).
* Galactitol <=> D-Tagatose. Galactitol + NAD+ <=> D-Tagatose + NADH + H+ (R02928, EC 1.1.1.16). Catalysed by galactitol 2-dehydrogenase / sorbitol dehydrogenase: BW23_2296.
* sn-Glycerol 3-phosphate <=> Glycerone phosphate. sn-Glycerol 3-phosphate + NAD+ <=> Glycerone phosphate + NADH + H+ (R00842, EC 1.1.1.94). Catalysed by glycerol-3-phosphate dehydrogenase (NAD(P)+): BW23_2031.
* sn-Glycerol 3-phosphate <=> Glycerone phosphate. sn-Glycerol 3-phosphate + NADP+ <=> Glycerone phosphate + NADPH + H+ (R00844, EC 1.1.1.94). Catalysed by glycerol-3-phosphate dehydrogenase (NAD(P)+): BW23_2031.
* sn-Glycerol 3-phosphate <=> Glycerol. ATP + Glycerol <=> ADP + sn-Glycerol 3-phosphate (R00847, EC 2.7.1.30). Catalysed by glycerol kinase: glpK (BW23_2213).
* sn-Glycerol 3-phosphate <=> Glycerone phosphate. sn-Glycerol 3-phosphate + FAD <=> Glycerone phosphate + FADH2 (R00848, EC 1.1.5.3). Catalysed by glycerol-3-phosphate dehydrogenase: BW23_2214; glycerol-3-phosphate dehydrogenase subunit C: BW23_4569.
* sn-Glycerol 3-phosphate <=> 1-Acyl-sn-glycerol 3-phosphate. Acyl phosphate + sn-Glycerol 3-phosphate <=> 1-Acyl-sn-glycerol 3-phosphate + Orthophosphate (R12241, EC 2.3.1.275). Catalysed by acyl phosphate:glycerol-3-phosphate acyltransferase: plsY (BW23_2327).
* 1,2-Diacyl-sn-glycerol <=> Phosphatidate. ATP + 1,2-Diacyl-sn-glycerol <=> ADP + Phosphatidate (R02240, EC 2.7.1.107). Catalysed by diacylglycerol kinase (ATP): BW23_2590.
* 1,2-Diacyl-sn-glycerol <=> 3-D-Glucosyl-1,2-diacylglycerol. UDP-glucose + 1,2-Diacyl-sn-glycerol <=> UDP + 3-D-Glucosyl-1,2-diacylglycerol (R02689, EC 2.4.1.315). Catalysed by processive 1,2-diacylglycerol beta-glucosyltransferase: BW23_3502.
* 3-D-Glucosyl-1,2-diacylglycerol <=> Diglucosyldiacylglycerol. 3-D-Glucosyl-1,2-diacylglycerol + UDP-glucose <=> Diglucosyldiacylglycerol + UDP (R04377, EC 2.4.1.315). Catalysed by processive 1,2-diacylglycerol beta-glucosyltransferase: BW23_3502.
* N-Acetyl-D-glucosamine 6-phosphate <=> D-Glucosamine 6-phosphate. N-Acetyl-D-glucosamine 6-phosphate + H2O <=> D-Glucosamine 6-phosphate + Acetate (R02059, EC 3.5.1.25). Catalysed by N-acetylglucosamine-6-phosphate deacetylase: nagA (BW23_2060).
* N-Acetyl-D-glucosamine 6-phosphate <=> N-Acetylmuramic acid 6-phosphate. (R)-Lactate + N-Acetyl-D-glucosamine 6-phosphate <=> N-Acetylmuramic acid 6-phosphate + H2O (R08555, EC 4.2.1.126). Catalysed by N-acetylmuramic acid 6-phosphate etherase: murQ (BW23_5551).
* 1-Aminocyclopropane-1-carboxylate <=> 2-Oxobutanoate. 1-Aminocyclopropane-1-carboxylate + H2O <=> 2-Oxobutanoate + Ammonia (R00997, EC 3.5.99.7). Catalysed by 1-aminocyclopropane-1-carboxylate deaminase: BW23_4197.
* Globotriaosylceramide <=> Globoside. H2O + Globoside <=> N-Acetyl-D-galactosamine + Globotriaosylceramide (R05963, EC 3.2.1.52). Catalysed by hexosaminidase: chb.
* GM3 <=> GM2. GM2 + H2O <=> GM3 + N-Acetyl-D-galactosamine (R06004, EC 3.2.1.52). Catalysed by hexosaminidase: chb.
* Ethanolamine <=> Acetaldehyde. Ethanolamine <=> Acetaldehyde + Ammonia (R00749, EC 4.3.1.7). Catalysed by ethanolamine ammonia-lyase large subunit: BW23_1583; ethanolamine ammonia-lyase small subunit: BW23_1582.
* CDP-diacylglycerol <=> Phosphatidylglycerophosphate. CDP-diacylglycerol + sn-Glycerol 3-phosphate <=> CMP + Phosphatidylglycerophosphate (R01801, EC 2.7.8.5). Catalysed by CDP-diacylglycerol---glycerol-3-phosphate 3-phosphatidyltransferase: pgsA (BW23_587).
* Phosphatidylglycerophosphate <=> Phosphatidylglycerol. Phosphatidylglycerophosphate + H2O <=> Phosphatidylglycerol + Orthophosphate (R02029, EC 3.1.3.27). Catalysed by phosphatidylglycerophosphatase A: BW23_1109.
* Cardiolipin <=> Phosphatidylglycerol. 2 Phosphatidylglycerol <=> Cardiolipin + Glycerol (R07390, EC 2.7.8.-). Catalysed by cardiolipin synthase A/B: BW23_2171, cls (BW23_2964), family.
* Cardiolipin <=> Phosphatidylglycerol. Phosphatidylglycerol + Phosphatidylethanolamine <=> Cardiolipin + Ethanolamine (R11062, EC 2.7.8.-). Catalysed by cardiolipin synthase C: family, BW23_2146.
* D-Glucose 6-phosphate <=> D-Glucose. ATP + D-Glucose <=> ADP + D-Glucose 6-phosphate (R00299, EC 2.7.1.2). Catalysed by glucokinase: glk.
* D-Glucose 6-phosphate <=> D-Fructose 6-phosphate (R00771, EC 5.3.1.9). Catalysed by glucose-6-phosphate isomerase: BW23_3074.
* D-Ornithine <=> 5-Amino-2-oxopentanoic acid. D-Ornithine + 2-Oxo acid <=> 5-Amino-2-oxopentanoic acid + D-Amino acid (R02459, EC 2.6.1.21). Catalysed by D-alanine transaminase: BW23_1993.
* Lactosylceramide sulfate <=> Gangliotriaosylceramide-II3 sulfate. Gangliotriaosylceramide-II3 sulfate + H2O <=> Lactosylceramide sulfate + N-Acetyl-D-galactosamine (R12963, EC 3.2.1.52). Catalysed by hexosaminidase: chb.
* Glutathione <=> Cys-Gly. Glutathione + H2O <=> Cys-Gly + L-Glutamate (R00494, EC 3.4.19.13). Catalysed by gamma-glutamyltranspeptidase / glutathione hydrolase: ggt (BW23_2002), BW23_2218, ggt (BW23_5011).
* Cys-Gly <=> Glycine + L-Cysteine. Cys-Gly + H2O <=> L-Cysteine + Glycine (R00899, EC 3.4.11.1, 3.4.11.2). Catalysed by leucyl aminopeptidase: BW23_2416; aminopeptidase N: BW23_1251, pepN (BW23_718).
* Glutathione <=> (5-L-Glutamyl)-L-amino acid. Glutathione + L-Amino acid <=> Cys-Gly + (5-L-Glutamyl)-L-amino acid (R01262, EC 2.3.2.2). Catalysed by gamma-glutamyltranspeptidase / glutathione hydrolase: ggt, BW23_2218.
* Glutathione <=> R-S-Glutathione. RX + Glutathione <=> Halide + R-S-Glutathione (R03522, EC 2.5.1.18). Catalysed by glutathione S-transferase: BW23_1461, BW23_1851, BW23_1932, BW23_1941, BW23_2331, BW23_2636, BW23_3806, BW23_3834, BW23_4386, BW23_4451, BW23_5202, BW23_5230.
* R-S-Glutathione <=> R-S-Cysteinylglycine. R-S-Glutathione + H2O <=> R-S-Cysteinylglycine + L-Glutamate (R03916, EC 2.3.2.2). Catalysed by gamma-glutamyltranspeptidase / glutathione hydrolase: ggt, BW23_2218.
* R-S-Cysteinylglycine <=> S-Substituted L-cysteine. R-S-Cysteinylglycine + H2O <=> S-Substituted L-cysteine + Glycine (R04951, EC 3.4.11.1, 3.4.11.2). Catalysed by leucyl aminopeptidase: BW23_2416; aminopeptidase N: BW23_1251, pepN.
* Glutathione disulfide <=> Glutathione. 2 Glutathione + NADP+ <=> Glutathione disulfide + NADPH + H+ (R00115, EC 1.8.1.7). Catalysed by glutathione reductase (NADPH): gor (BW23_1880).
* Glutathione <=> 5-Oxoproline + Cys-Gly. Glutathione <=> Cys-Gly + 5-Oxoproline (R11861, EC 4.3.2.7). Catalysed by glutathione-specific gamma-glutamylcyclotransferase: BW23_2203.
* Glutathione disulfide <=> Glutathione. Hydrogen peroxide + 2 Glutathione <=> Glutathione disulfide + 2 H2O (R00274, EC 1.11.1.9). Catalysed by glutathione peroxidase: BW23_2963, BW23_6167.
* Glutathione disulfide <=> Glutathione. 2 Glutathione + ROOH <=> Glutathione disulfide + H2O + ROH (R12578, EC 1.11.1.27). Catalysed by glutaredoxin/glutathione-dependent peroxiredoxin: BW23_1180.
* L-Fuculose 1-phosphate <=> Glycerone phosphate. L-Fuculose 1-phosphate <=> Glycerone phosphate + (S)-Lactaldehyde (R02262, EC 4.1.2.17). Catalysed by L-fuculose-phosphate aldolase: BW23_3961.
* L-Fucono-1,5-lactone <=> L-Fuconate. L-Fucono-1,5-lactone + H2O <=> L-Fuconate (R10689, EC 3.1.1.120). Catalysed by L-fucono-1,5-lactonase: BW23_3443.
* Nitroalkane <=> Nitrite. Ethylnitronate + Oxygen + Reduced FMN <=> Acetaldehyde + Nitrite + FMN + H2O (R00025, EC 1.13.12.16). Catalysed by nitronate monooxygenase: BW23_1479, BW23_1918, BW23_3224, BW23_5831.
* Peptide <=> L-Proline. Peptide + H2O <=> L-Proline + Peptide (R00135, EC 3.4.11.5). Catalysed by proline iminopeptidase: BW23_3522, pip (BW23_4915).
* Pyridoxal <=> Pyridoxal phosphate. Pyridoxal phosphate + H2O <=> Pyridoxal + Orthophosphate (R00173, EC 3.1.3.74). Catalysed by sugar-phosphatase / pyridoxal phosphatase: BW23_1510.
* (R)-Malate <=> Pyruvate. (R)-Malate + NAD+ <=> Pyruvate + CO2 + NADH + H+ (R00215, EC 1.1.1.83). Catalysed by tartrate dehydrogenase/decarboxylase / D-malate dehydrogenase: BW23_4029.
* 4-Carboxy-4-hydroxy-2-oxoadipate <=> Oxaloacetate. 4-Carboxy-4-hydroxy-2-oxoadipate <=> Oxaloacetate + Pyruvate (R00350, EC 4.1.3.17). Catalysed by 4-hydroxy-4-methyl-2-oxoglutarate aldolase: ligK.
* 4-Hydroxy-2-oxoglutarate <=> Glyoxylate. 4-Hydroxy-2-oxoglutarate <=> Pyruvate + Glyoxylate (R00470, EC 4.1.3.42). Catalysed by 2-dehydro-3-deoxyphosphogluconate aldolase / (4S)-4-hydroxy-2-oxoglutarate aldolase: eda.
* L-Asparagine <=> L-Aspartate. L-Asparagine + H2O <=> L-Aspartate + Ammonia (R00485, EC 3.5.1.1). Catalysed by L-asparaginase: BW23_3110; L-asparaginase / beta-aspartyl-peptidase: iaaA (BW23_3636), BW23_4968.
* Nitrile <=> Ammonia. Nitrile + 2 H2O <=> Carboxylate + Ammonia (R00540, EC 3.5.5.1). Catalysed by nitrilase: BW23_1032.
* L-Asparagine <=> L-Aspartate. ATP + L-Aspartate + L-Glutamine + H2O <=> AMP + Diphosphate + L-Asparagine + L-Glutamate (R00578, EC 6.3.5.4). Catalysed by asparagine synthase (glutamine-hydrolysing): asnB (BW23_5622).
* ITP <=> IMP. ITP + H2O <=> IMP + Diphosphate (R00720, EC 3.6.1.66). Catalysed by XTP/dITP diphosphohydrolase: rdgB.
* ITP <=> IDP. ATP + IDP <=> ADP + ITP (R00722, EC 2.7.4.6). Catalysed by nucleoside-diphosphate kinase: BW23_3170.
* Ethanol <=> Acetaldehyde. Ethanol + NADP+ <=> Acetaldehyde + NADPH + H+ (R00746, EC 1.1.1.2). Catalysed by alcohol dehydrogenase (NADP+): BW23_1780.
* Ethanol <=> Acetaldehyde. Ethanol + NAD+ <=> Acetaldehyde + NADH + H+ (R00754, EC 1.1.1.1). Catalysed by S-(hydroxymethyl)glutathione dehydrogenase / alcohol dehydrogenase: BW23_2290; alcohol dehydrogenase, propanol-preferring: adhA, BW23_6087.
* Mannitol <=> D-Fructose. Mannitol + NAD+ <=> D-Fructose + NADH + H+ (R00868, EC 1.1.1.11). Catalysed by D-arabinitol 4-dehydrogenase: BW23_2304.
* D-Sorbitol <=> D-Fructose. D-Sorbitol + NAD+ <=> D-Fructose + NADH + H+ (R00875, EC 1.1.1.-). Catalysed by galactitol 2-dehydrogenase / sorbitol dehydrogenase: BW23_2296.
* D-Ribose <=> D-Ribose 5-phosphate. ATP + D-Ribose <=> ADP + D-Ribose 5-phosphate (R01051, EC 2.7.1.15). Catalysed by ribokinase: rbsK (BW23_116).
* ADP-ribose <=> D-Ribose 5-phosphate. ADP-ribose + H2O <=> AMP + D-Ribose 5-phosphate (R01054, EC 3.6.1.13, 3.6.1.-). Catalysed by ADP-ribose diphosphatase: BW23_2628.
* Acyl-[acyl-carrier protein] <=> trans-2,3-Dehydroacyl-[acyl-carrier protein]. Acyl-[acyl-carrier protein] + NADP+ <=> trans-2,3-Dehydroacyl-[acyl-carrier protein] + NADPH + H+ (R01404, EC 1.3.1.10). Catalysed by enoyl-[acyl-carrier protein] reductase I: BW23_3282.
* 5-Methylcytosine <=> Thymine. 5-Methylcytosine + H2O <=> Thymine + Ammonia (R01411, EC 3.5.4.1). Catalysed by cytosine/creatinine deaminase: BW23_5142.
* D-Xylose <=> D-Xylonolactone. D-Xylose + NAD+ <=> D-Xylonolactone + NADH + H+ (R01429, EC 1.1.1.175). Catalysed by D-xylose 1-dehydrogenase: BW23_1113.
* D-Xylose <=> D-Xylulose (R01432, EC 5.3.1.5). Catalysed by xylose isomerase: xylA.
* Cob(I)alamin <=> Cobamide coenzyme. ATP + Cob(I)alamin <=> Triphosphate + Cobamide coenzyme (R01492, EC 2.5.1.17). Catalysed by cob(I)alamin adenosyltransferase: BW23_1002; cob(I)alamin adenosyltransferase: cobO.
* Deoxycytidine <=> dCMP. dCMP + H2O <=> Deoxycytidine + Orthophosphate (R01664, EC 3.1.3.5). Catalysed by 5'/3'-nucleotidase: surE.
* Butanoic acid <=> Butanoyl-CoA. Butanoyl-CoA + Acetate <=> Butanoic acid + Acetyl-CoA (R01179, EC 2.8.3.8). Catalysed by acetate CoA/acetoacetate CoA-transferase alpha subunit: BW23_3843; acetate CoA/acetoacetate CoA-transferase beta subunit: BW23_3844.
* Pyridoxal <=> Pyridoxamine. Pyridoxamine + H2O + Oxygen <=> Pyridoxal + Ammonia + Hydrogen peroxide (R01710, EC 1.4.3.5). Catalysed by pyridoxamine 5'-phosphate oxidase: pdxH, BW23_4265.
* Pyridoxal <=> Pyridoxine. Pyridoxine + Oxygen <=> Pyridoxal + Hydrogen peroxide (R01711, EC 1.4.3.5). Catalysed by pyridoxamine 5'-phosphate oxidase: pdxH, BW23_4265.
* (R)-S-Lactoylglutathione <=> (R)-Lactate. (R)-S-Lactoylglutathione + H2O <=> Glutathione + (R)-Lactate (R01736, EC 3.1.2.6). Catalysed by hydroxyacylglutathione hydrolase: BW23_1471, gloB (BW23_453).
* 2-Keto-D-gluconic acid <=> D-Gluconic acid. D-Gluconic acid + NADP+ <=> 2-Keto-D-gluconic acid + NADPH + H+ (R01739, EC 1.1.1.215). Catalysed by glyoxylate/hydroxypyruvate/2-ketogluconate reductase: ghrB, BW23_627.
* 2-Keto-D-gluconic acid <=> D-Gluconic acid. D-Gluconic acid + FAD <=> 2-Keto-D-gluconic acid + FADH2 (R01741, EC 1.1.99.3). Catalysed by gluconate 2-dehydrogenase alpha chain: BW23_5036; gluconate 2-dehydrogenase gamma chain: BW23_5035; gluconate 2-dehydrogenase (acceptor) , cytochrome c subunit: BW23_5037, BW23_5268.
* O-Acetyl-L-homoserine <=> L-Homoserine. Acetyl-CoA + L-Homoserine <=> CoA + O-Acetyl-L-homoserine (R01776, EC 2.3.1.31). Catalysed by homoserine O-acetyltransferase/O-succinyltransferase: metX.
* Quinate <=> 3-Dehydroquinate. Quinate + NAD+ <=> 3-Dehydroquinate + NADH + H+ (R01872, EC 1.1.1.24). Catalysed by quinate/shikimate dehydrogenase (NAD+): BW23_3722, BW23_5798.
* Quinate <=> 3-Dehydroquinate. Quinate + PQQ <=> PQQH2 + 3-Dehydroquinate (R01873, EC 1.1.5.8). Catalysed by quinate dehydrogenase (quinone): BW23_5775.

This pathway is Metabolic pathways - Burkholderia ubonensis.
KEGG pathway bub01100
